AGORA2 Escherichia coli KTE103: Transport, periplasmatic (part 6 of 6)
Organism: Escherichia coli KTE103
1157 reactions.

975. beta-glucuronidase reaction product export SCH 57871, periplasmatic (SCH_57871tepp)
   SCH 57871 [cytosol] => SCH 57871 [periplasm]

976. SCH 57871 diffusion extracellular to periplasm (SCH_57871tex)
   SCH 57871 [extracellular space] <=> SCH 57871 [periplasm]

977. selenite diffusion extracellular to periplasm (SELNItex)
   selenite [extracellular space] <=> selenite [periplasm]

978. selenate diffusion extracellular to periplasm (SELtex)
   selenate [extracellular space] <=> selenate [periplasm]

979. D-serine diffusion extracellular to periplasm (SER_Dtex)
   D-serine [extracellular space] <=> D-serine [periplasm]

980. d_Serine transport via proton symport, periplasmatic (DSERt2rpp)
   H+ [periplasm] + D-serine [periplasm] <=> H+ [cytosol] + D-serine [cytosol]

981. L-serine diffusion extracellular to periplasm (SER_Ltex)
   L-serine [extracellular space] <=> L-serine [periplasm]

982. Major Facilitator (Mfs) Tcdb:2.A.18.8.1, periplasmatic (r2471pp)
   H+ [periplasm] + L-serine [periplasm] => H+ [cytosol] + L-serine [cytosol]

983. Major Facilitator (Mfs) Tcdb:2.A.1.44.1, periplasmatic (r2526pp)
   L-serine [periplasm] <=> L-serine [cytosol]

984. Nw 1689 Acyl Glucuronide diffusion extracellular to periplasm (SFND_1689_GLCtex)
   Nw 1689 Acyl Glucuronide [extracellular space] <=> Nw 1689 Acyl Glucuronide [periplasm]

985. Glucuronate transport in via proton symport Nw 1689 Acyl Glucuronide, periplasmatic (SFND_1689_GLCt2pp)
   H+ [periplasm] + Nw 1689 Acyl Glucuronide [periplasm] => H+ [cytosol] + Nw 1689 Acyl Glucuronide [cytosol]

986. beta-glucuronidase reaction product export Nw 1689 (N-Dealkylated Safinamide), periplasmatic (SFND_1689tepp)
   Nw 1689 (N-Dealkylated Safinamide) [cytosol] => Nw 1689 (N-Dealkylated Safinamide) [periplasm]

987. Nw 1689 (N-Dealkylated Safinamide) diffusion extracellular to periplasm (SFND_1689tex)
   Nw 1689 (N-Dealkylated Safinamide) [extracellular space] <=> Nw 1689 (N-Dealkylated Safinamide) [periplasm]

988. Sulfathiazole Glucuronide diffusion extracellular to periplasm (SFTZ_GLCtex)
   Sulfathiazole Glucuronide [extracellular space] <=> Sulfathiazole Glucuronide [periplasm]

989. Glucuronate transport in via proton symport Sulfathiazole Glucuronide, periplasmatic (SFTZ_GLCt2pp)
   H+ [periplasm] + Sulfathiazole Glucuronide [periplasm] => H+ [cytosol] + Sulfathiazole Glucuronide [cytosol]

990. beta-glucuronidase reaction product export Sulfathiazole, periplasmatic (SFTZtepp)
   Sulfathiazole [cytosol] => Sulfathiazole [periplasm]

991. Sulfathiazole diffusion extracellular to periplasm (SFTZtex)
   Sulfathiazole [extracellular space] <=> Sulfathiazole [periplasm]

992. Siroheme diffusion extracellular to periplasm (SHEMEtex)
   Siroheme [extracellular space] <=> Siroheme [periplasm]

993. Siroheme transport via ABC system, periplasmatic (SHEMEabcpp)
   ATP [cytosol] + H2O [cytosol] + Siroheme [periplasm] => ADP [cytosol] + H+ [cytosol] + phosphate [cytosol] + Siroheme [cytosol]

994. simvastatin-acyl-glucuronide diffusion extracellular to periplasm (SIMVGLUCtex)
   simvastatin-acyl-glucuronide [extracellular space] <=> simvastatin-acyl-glucuronide [periplasm]

995. Glucuronate transport in via proton symport simvastatin-acyl-glucuronide, periplasmatic (SIMVGLUCt2pp)
   H+ [periplasm] + simvastatin-acyl-glucuronide [periplasm] => H+ [cytosol] + simvastatin-acyl-glucuronide [cytosol]

996. 2-Sulfamoylacetylphenol Glucuronide diffusion extracellular to periplasm (SMAP_GLCtex)
   2-Sulfamoylacetylphenol Glucuronide [extracellular space] <=> 2-Sulfamoylacetylphenol Glucuronide [periplasm]

997. Glucuronate transport in via proton symport 2-Sulfamoylacetylphenol Glucuronide, periplasmatic (SMAP_GLCt2pp)
   H+ [periplasm] + 2-Sulfamoylacetylphenol Glucuronide [periplasm] => H+ [cytosol] + 2-Sulfamoylacetylphenol Glucuronide [cytosol]

998. beta-glucuronidase reaction product export 2-Sulfamoylacetylphenol, periplasmatic (SMAPtepp)
   2-Sulfamoylacetylphenol [cytosol] => 2-Sulfamoylacetylphenol [periplasm]

999. 2-Sulfamoylacetylphenol diffusion extracellular to periplasm (SMAPtex)
   2-Sulfamoylacetylphenol [extracellular space] <=> 2-Sulfamoylacetylphenol [periplasm]

1000. beta-glucuronidase reaction product export simvastatin dihydroxy acid form, periplasmatic (SMVACIDtepp)
   simvastatin dihydroxy acid form [cytosol] => simvastatin dihydroxy acid form [periplasm]

1001. simvastatin dihydroxy acid form diffusion extracellular to periplasm (SMVACIDtex)
   simvastatin dihydroxy acid form [extracellular space] <=> simvastatin dihydroxy acid form [periplasm]

1002. SN38 glucuronide diffusion extracellular to periplasm (SN38Gtex)
   SN38 glucuronide [extracellular space] <=> SN38 glucuronide [periplasm]

1003. Glucuronate transport in via proton symport SN38 glucuronide, periplasmatic (SN38Gt2pp)
   H+ [periplasm] + SN38 glucuronide [periplasm] => H+ [cytosol] + SN38 glucuronide [cytosol]

1004. beta-glucuronidase reaction product export SN-38 (active metabolite of irinotecan), periplasmatic (SN38tepp)
   SN-38 [cytosol] => SN-38 [periplasm]

1005. SN-38 diffusion extracellular to periplasm (SN38tex)
   SN-38 [extracellular space] <=> SN-38 [periplasm]

1006. sulfate diffusion extracellular to periplasm (SO4tex)
   sulfate [extracellular space] <=> sulfate [periplasm]

1007. sulfate transport in via proton symport, periplasmatic (SO4t2pp)
   H+ [periplasm] + sulfate [periplasm] <=> H+ [cytosol] + sulfate [cytosol]

1008. sulfate transport via ABC system, periplasmatic (SULabcpp), EC 3.6.3.25
   ATP [cytosol] + H2O [cytosol] + sulfate [periplasm] => ADP [cytosol] + H+ [cytosol] + phosphate [cytosol] + sulfate [cytosol]

1009. Spermidine diffusion extracellular to periplasm (SPMDtex)
   Spermidine [extracellular space] <=> Spermidine [periplasm]

1010. spermidine transport via ABC system, periplasmatic (SPMDabcpp), EC 3.6.3.31
   ATP [cytosol] + H2O [cytosol] + Spermidine [periplasm] => ADP [cytosol] + H+ [cytosol] + phosphate [cytosol] + Spermidine [cytosol]

1011. Sulfinpyrazone Glucuronide diffusion extracellular to periplasm (SPZ_GLCtex)
   Sulfinpyrazone Glucuronide [extracellular space] <=> Sulfinpyrazone Glucuronide [periplasm]

1012. Glucuronate transport in via proton symport Sulfinpyrazone Glucuronide, periplasmatic (SPZ_GLCt2pp)
   H+ [periplasm] + Sulfinpyrazone Glucuronide [periplasm] => H+ [cytosol] + Sulfinpyrazone Glucuronide [cytosol]

1013. Sulfinpyrazone Sulfone Glucuronide diffusion extracellular to periplasm (SPZ_SFN_GLCtex)
   Sulfinpyrazone Sulfone Glucuronide [extracellular space] <=> Sulfinpyrazone Sulfone Glucuronide [periplasm]

1014. Glucuronate transport in via proton symport Sulfinpyrazone Sulfone Glucuronide, periplasmatic (SPZ_SFN_GLCt2pp)
   H+ [periplasm] + Sulfinpyrazone Sulfone Glucuronide [periplasm] => H+ [cytosol] + Sulfinpyrazone Sulfone Glucuronide [cytosol]

1015. beta-glucuronidase reaction product export Sulfinpyrazone Sulfone, periplasmatic (SPZ_SFNtepp)
   Sulfinpyrazone Sulfone [cytosol] => Sulfinpyrazone Sulfone [periplasm]

1016. Sulfinpyrazone Sulfone diffusion extracellular to periplasm (SPZ_SFNtex)
   Sulfinpyrazone Sulfone [extracellular space] <=> Sulfinpyrazone Sulfone [periplasm]

1017. beta-glucuronidase reaction product export Sulfinpyrazone, periplasmatic (SPZtepp)
   Sulfinpyrazone [cytosol] => Sulfinpyrazone [periplasm]

1018. Sulfinpyrazone diffusion extracellular to periplasm (SPZtex)
   Sulfinpyrazone [extracellular space] <=> Sulfinpyrazone [periplasm]

1019. Sitagliptin M3 (Ether Glucuronide Conjugate Of A Hydroxylated Derivative) diffusion extracellular to periplasm (STG_M3tex)
   Sitagliptin M3 (Ether Glucuronide Conjugate Of A Hydroxylated Derivative) [extracellular space] <=> Sitagliptin M3 (Ether Glucuronide Conjugate Of A Hydroxylated Derivative) [periplasm]

1020. Glucuronate transport in via proton symport Sitagliptin M3 (Ether Glucuronide Conjugate Of A Hydroxylated Derivative), periplasm... <Preview truncated at 128 characters> (STG_M3t2pp)
   H+ [periplasm] + Sitagliptin M3 (Ether Glucuronide Conjugate Of A Hydroxylated Derivative) [periplasm] => H+ [cytosol] + Sitagliptin M3 (Ether Glucuronide Conjugate Of A Hydroxylated Derivative) [cytosol]

1021. Sitagliptin M4 (N-Carbomyl Glucuronide Conjugate) diffusion extracellular to periplasm (STG_M4tex)
   Sitagliptin M4 (N-Carbomyl Glucuronide Conjugate) [extracellular space] <=> Sitagliptin M4 (N-Carbomyl Glucuronide Conjugate) [periplasm]

1022. Glucuronate transport in via proton symport Sitagliptin M4 (N-Carbomyl Glucuronide Conjugate), periplasmatic (STG_M4t2pp)
   H+ [periplasm] + Sitagliptin M4 (N-Carbomyl Glucuronide Conjugate) [periplasm] => H+ [cytosol] + Sitagliptin M4 (N-Carbomyl Glucuronide Conjugate) [cytosol]

1023. beta-glucuronidase reaction product export Sitagliptin, periplasmatic (STGtepp)
   Sitagliptin [cytosol] => Sitagliptin [periplasm]

1024. Sitagliptin diffusion extracellular to periplasm (STGtex)
   Sitagliptin [extracellular space] <=> Sitagliptin [periplasm]

1025. Stachyose diffusion extracellular to periplasm (STYStex)
   Stachyose [extracellular space] <=> Stachyose [periplasm]

1026. stachyose transport via ABC system (import), periplasmatic (STYSabcpp)
   ATP [cytosol] + H2O [cytosol] + Stachyose [periplasm] => ADP [cytosol] + H+ [cytosol] + phosphate [cytosol] + Stachyose [cytosol]

1027. Sucrose diffusion extracellular to periplasm (SUCRtex)
   Sucrose [extracellular space] <=> Sucrose [periplasm]

1028. sucrose transport via PEP:Pyr PTS, periplasmatic (SUCptspp)
   Phosphoenolpyruvate [cytosol] + Sucrose [periplasm] => Pyruvate [cytosol] + Sucrose 6-phosphate [cytosol]

1029. sulfoacetate diffusion extracellular to periplasm (SULFACtex)
   sulfoacetate [extracellular space] <=> sulfoacetate [periplasm]

1030. sulfoacetate transport via ABC system, periplasmatic (SULFACabcpp)
   ATP [cytosol] + H2O [cytosol] + sulfoacetate [periplasm] => ADP [cytosol] + H+ [cytosol] + phosphate [cytosol] + sulfoacetate [cytosol]

1031. S-4-Hydroxywarfarin Glucuronate diffusion extracellular to periplasm (S_4OH_WARF_GLCtex)
   S-4-Hydroxywarfarin Glucuronate [extracellular space] <=> S-4-Hydroxywarfarin Glucuronate [periplasm]

1032. Glucuronate transport in via proton symport S-4-Hydroxywarfarin Glucuronate, periplasmatic (S_4OH_WARF_GLCt2pp)
   S-4-Hydroxywarfarin Glucuronate [periplasm] + H+ [periplasm] => S-4-Hydroxywarfarin Glucuronate [cytosol] + H+ [cytosol]

1033. beta-glucuronidase reaction product export S-4-Hydroxywarfarin, periplasmatic (S_4OH_WARFtepp)
   S-4-Hydroxywarfarin [cytosol] => S-4-Hydroxywarfarin [periplasm]

1034. S-4-Hydroxywarfarin diffusion extracellular to periplasm (S_4OH_WARFtex)
   S-4-Hydroxywarfarin [extracellular space] <=> S-4-Hydroxywarfarin [periplasm]

1035. S-6-Hydroxywarfarin Glucuronate diffusion extracellular to periplasm (S_6OH_WARF_GLCtex)
   S-6-Hydroxywarfarin Glucuronate [extracellular space] <=> S-6-Hydroxywarfarin Glucuronate [periplasm]

1036. Glucuronate transport in via proton symport S-6-Hydroxywarfarin Glucuronate, periplasmatic (S_6OH_WARF_GLCt2pp)
   S-6-Hydroxywarfarin Glucuronate [periplasm] + H+ [periplasm] => S-6-Hydroxywarfarin Glucuronate [cytosol] + H+ [cytosol]

1037. beta-glucuronidase reaction product export S-6-Hydroxywarfarin, periplasmatic (S_6OH_WARFtepp)
   S-6-Hydroxywarfarin [cytosol] => S-6-Hydroxywarfarin [periplasm]

1038. S-6-Hydroxywarfarin diffusion extracellular to periplasm (S_6OH_WARFtex)
   S-6-Hydroxywarfarin [extracellular space] <=> S-6-Hydroxywarfarin [periplasm]

1039. D-Tagaturonate diffusion extracellular to periplasm (TAGURtex)
   D-Tagaturonate [extracellular space] <=> D-Tagaturonate [periplasm]

1040. D-Tagaturonate transport via ABC system, periplasmatic (TAGURabcpp)
   ATP [cytosol] + H2O [cytosol] + D-Tagaturonate [periplasm] => ADP [cytosol] + H+ [cytosol] + phosphate [cytosol] + D-Tagaturonate [cytosol]

1041. N-(2-Methyl-3-Chlorophenyl)-Anthranilic Acid diffusion extracellular to periplasm (TATtex)
   N-(2-Methyl-3-Chlorophenyl)-Anthranilic Acid [extracellular space] <=> N-(2-Methyl-3-Chlorophenyl)-Anthranilic Acid [periplasm]

1042. Glucuronate transport in via proton symport N-(2-Methyl-3-Chlorophenyl)-Anthranilic Acid, periplasmatic (TATt2pp)
   H+ [periplasm] + N-(2-Methyl-3-Chlorophenyl)-Anthranilic Acid [periplasm] => H+ [cytosol] + N-(2-Methyl-3-Chlorophenyl)-Anthranilic Acid [cytosol]

1043. Taurine diffusion extracellular to periplasm (TAURtex)
   Taurine [extracellular space] <=> Taurine [periplasm]

1044. taurine transport via ABC system, periplasmatic (TAURabcpp), EC 3.6.3.36
   ATP [cytosol] + H2O [cytosol] + Taurine [periplasm] => ADP [cytosol] + H+ [cytosol] + phosphate [cytosol] + Taurine [cytosol]

1045. Taurocholate diffusion extracellular to periplasm (TCHOLAtex)
   taurocholate [extracellular space] <=> taurocholate [periplasm]

1046. taurochenodeoxycholate diffusion extracellular to periplasm (TDCHOLAtex)
   taurochenodeoxycholate [extracellular space] <=> taurochenodeoxycholate [periplasm]

1047. Taurodeoxycholic acid diffusion extracellular to periplasm (TDECHOLAtex)
   Taurodeoxycholic acid [extracellular space] <=> Taurodeoxycholic acid [periplasm]

1048. Troglitazone Glucuronide diffusion extracellular to periplasm (TGZ_GLCtex)
   Troglitazone Glucuronide [extracellular space] <=> Troglitazone Glucuronide [periplasm]

1049. Glucuronate transport in via proton symport Troglitazone Glucuronide, periplasmatic (TGZ_GLCt2pp)
   H+ [periplasm] + Troglitazone Glucuronide [periplasm] => H+ [cytosol] + Troglitazone Glucuronide [cytosol]

1050. beta-glucuronidase reaction product export Troglitazone, periplasmatic (TGZtepp)
   Troglitazone [cytosol] => Troglitazone [periplasm]

1051. Troglitazone diffusion extracellular to periplasm (TGZtex)
   Troglitazone [extracellular space] <=> Troglitazone [periplasm]

1052. Tetrahydrofolate secretion, periplasmatic (THFtepp)
   5,6,7,8-Tetrahydrofolate [cytosol] => 5,6,7,8-Tetrahydrofolate [periplasm]

1053. 5,6,7,8-Tetrahydrofolate diffusion extracellular to periplasm (THFtex)
   5,6,7,8-Tetrahydrofolate [extracellular space] <=> 5,6,7,8-Tetrahydrofolate [periplasm]

1054. Thiamin diffusion extracellular to periplasm (THMtex)
   Thiamin [extracellular space] <=> Thiamin [periplasm]

1055. thiamine transport via ABC system, periplasmatic (THMabcpp)
   ATP [cytosol] + H2O [cytosol] + Thiamin [periplasm] => ADP [cytosol] + H+ [cytosol] + phosphate [cytosol] + Thiamin [cytosol]

1056. Thiamine export via diffusion, periplasmatic (THMtepp)
   Thiamin [cytosol] => Thiamin [periplasm]

1057. L-threonine diffusion extracellular to periplasm (THR_Ltex)
   L-threonine [extracellular space] <=> L-threonine [periplasm]

1058. L-threonine reversible transport via proton symport, periplasmatic (THRt2rpp)
   H+ [periplasm] + L-threonine [periplasm] <=> H+ [cytosol] + L-threonine [cytosol]

1059. beta-glucuronidase reaction product export thiomethyl-sulphoxide-conjugate-acetaminophen, periplasmatic (THSACMPtepp)
   thiomethyl-sulphoxide-conjugate-acetaminophen [cytosol] => thiomethyl-sulphoxide-conjugate-acetaminophen [periplasm]

1060. thiomethyl-sulphoxide-conjugate-acetaminophen diffusion extracellular to periplasm (THSACMPtex)
   thiomethyl-sulphoxide-conjugate-acetaminophen [extracellular space] <=> thiomethyl-sulphoxide-conjugate-acetaminophen [periplasm]

1061. Thymidine diffusion extracellular to periplasm (THYMDtex)
   Thymidine [extracellular space] <=> Thymidine [periplasm]

1062. Thymidine Transport in via Proton Symport Reversible, periplasmatic (THMDt2rpp)
   H+ [periplasm] + Thymidine [periplasm] <=> H+ [cytosol] + Thymidine [cytosol]

1063. Thymidine Transport in via Sodium Symport, periplasmatic (THMDt4pp)
   Sodium [periplasm] + Thymidine [periplasm] => Sodium [cytosol] + Thymidine [cytosol]

1064. beta-glucuronidase reaction product export Tolfenamic Acid 1A, periplasmatic (TLF_A_1Atepp)
   Tolfenamic Acid 1A [cytosol] => Tolfenamic Acid 1A [periplasm]

1065. Tolfenamic Acid 1A diffusion extracellular to periplasm (TLF_A_1Atex)
   Tolfenamic Acid 1A [extracellular space] <=> Tolfenamic Acid 1A [periplasm]

1066. beta-glucuronidase reaction product export Tolfenamic Acid 1B, periplasmatic (TLF_A_1Btepp)
   Tolfenamic Acid 1B [cytosol] => Tolfenamic Acid 1B [periplasm]

1067. Tolfenamic Acid 1B diffusion extracellular to periplasm (TLF_A_1Btex)
   Tolfenamic Acid 1B [extracellular space] <=> Tolfenamic Acid 1B [periplasm]

1068. beta-glucuronidase reaction product export Tolfenamic Acid 1X, periplasmatic (TLF_A_1Xtepp)
   Tolfenamic Acid 1X [cytosol] => Tolfenamic Acid 1X [periplasm]

1069. Tolfenamic Acid 1X diffusion extracellular to periplasm (TLF_A_1Xtex)
   Tolfenamic Acid 1X [extracellular space] <=> Tolfenamic Acid 1X [periplasm]

1070. beta-glucuronidase reaction product export Tolfenamic Acid 2A, periplasmatic (TLF_A_2Atepp)
   Tolfenamic Acid 2A [cytosol] => Tolfenamic Acid 2A [periplasm]

1071. Tolfenamic Acid 2A diffusion extracellular to periplasm (TLF_A_2Atex)
   Tolfenamic Acid 2A [extracellular space] <=> Tolfenamic Acid 2A [periplasm]

1072. beta-glucuronidase reaction product export Tolfenamic Acid 2, periplasmatic (TLF_A_2tepp)
   Tolfenamic Acid 2 [cytosol] => Tolfenamic Acid 2 [periplasm]

1073. Tolfenamic Acid 2 diffusion extracellular to periplasm (TLF_A_2tex)
   Tolfenamic Acid 2 [extracellular space] <=> Tolfenamic Acid 2 [periplasm]

1074. beta-glucuronidase reaction product export Tolfenamic Acid 3, periplasmatic (TLF_A_3tepp)
   Tolfenamic Acid 3 [cytosol] => Tolfenamic Acid 3 [periplasm]

1075. Tolfenamic Acid 3 diffusion extracellular to periplasm (TLF_A_3tex)
   Tolfenamic Acid 3 [extracellular space] <=> Tolfenamic Acid 3 [periplasm]

1076. beta-glucuronidase reaction product export Tolfenamic Acid 4, periplasmatic (TLF_A_4tepp)
   Tolfenamic Acid 4 [cytosol] => Tolfenamic Acid 4 [periplasm]

1077. Tolfenamic Acid 4 diffusion extracellular to periplasm (TLF_A_4tex)
   Tolfenamic Acid 4 [extracellular space] <=> Tolfenamic Acid 4 [periplasm]

1078. N-(2-Hydroxymethyl-3-Chlorophenyl)-Anthranilic Acid  diffusion extracellular to periplasm (TLF_A_M1tex)
   N-(2-Hydroxymethyl-3-Chlorophenyl)-Anthranilic Acid [extracellular space] <=> N-(2-Hydroxymethyl-3-Chlorophenyl)-Anthranilic Acid [periplasm]

1079. Glucuronate transport in via proton symport N-(2-Hydroxymethyl-3-Chlorophenyl)-Anthranilic Acid, periplasmatic (TLF_A_M1t2pp)
   H+ [periplasm] + N-(2-Hydroxymethyl-3-Chlorophenyl)-Anthranilic Acid [periplasm] => H+ [cytosol] + N-(2-Hydroxymethyl-3-Chlorophenyl)-Anthranilic Acid [cytosol]

1080. N-(2-Hydroxymethyl-3-Chloro-4-Hydroxyphenyl)-Anthranilic Acid  diffusion extracellular to periplasm (TLF_A_M2tex)
   N-(2-Hydroxymethyl-3-Chloro-4-Hydroxyphenyl)-Anthranilic Acid [extracellular space] <=> N-(2-Hydroxymethyl-3-Chloro-4-Hydroxyphenyl)-Anthranilic Acid [periplasm]

1081. Glucuronate transport in via proton symport N-(2-Hydroxymethyl-3-Chloro-4-Hydroxyphenyl)-Anthranilic Acid, periplasmatic (TLF_A_M2t2pp)
   H+ [periplasm] + N-(2-Hydroxymethyl-3-Chloro-4-Hydroxyphenyl)-Anthranilic Acid [periplasm] => H+ [cytosol] + N-(2-Hydroxymethyl-3-Chloro-4-Hydroxyphenyl)-Anthranilic Acid [cytosol]

1082. N-(2-Formyl-3-Chlorophenyl) Anthranilic Acid  diffusion extracellular to periplasm (TLF_A_M3tex)
   N-(2-Formyl-3-Chlorophenyl) Anthranilic Acid [extracellular space] <=> N-(2-Formyl-3-Chlorophenyl) Anthranilic Acid [periplasm]

1083. Glucuronate transport in via proton symport N-(2-Formyl-3-Chlorophenyl) Anthranilic Acid, periplasmatic (TLF_A_M3t2pp)
   H+ [periplasm] + N-(2-Formyl-3-Chlorophenyl) Anthranilic Acid [periplasm] => H+ [cytosol] + N-(2-Formyl-3-Chlorophenyl) Anthranilic Acid [cytosol]

1084. Tolfenamic Acid M4A diffusion extracellular to periplasm (TLF_A_M4Atex)
   Tolfenamic Acid M4A [extracellular space] <=> Tolfenamic Acid M4A [periplasm]

1085. Glucuronate transport in via proton symport Tolfenamic Acid M4A, periplasmatic (TLF_A_M4At2pp)
   H+ [periplasm] + Tolfenamic Acid M4A [periplasm] => H+ [cytosol] + Tolfenamic Acid M4A [cytosol]

1086. N-(2-Methyl-3- Chloro-4-Hydroxyphenyl)-Anthranilic Acid  diffusion extracellular to periplasm (TLF_A_M4tex)
   N-(2-Methyl-3- Chloro-4-Hydroxyphenyl)-Anthranilic Acid [extracellular space] <=> N-(2-Methyl-3- Chloro-4-Hydroxyphenyl)-Anthranilic Acid [periplasm]

1087. Glucuronate transport in via proton symport N-(2-Methyl-3- Chloro-4-Hydroxyphenyl)-Anthranilic Acid, periplasmatic (TLF_A_M4t2pp)
   H+ [periplasm] + N-(2-Methyl-3- Chloro-4-Hydroxyphenyl)-Anthranilic Acid [periplasm] => H+ [cytosol] + N-(2-Methyl-3- Chloro-4-Hydroxyphenyl)-Anthranilic Acid [cytosol]

1088. Tolfenamic Acid M5A diffusion extracellular to periplasm (TLF_A_M5Atex)
   Tolfenamic Acid M5A [extracellular space] <=> Tolfenamic Acid M5A [periplasm]

1089. Glucuronate transport in via proton symport Tolfenamic Acid M5A, periplasmatic (TLF_A_M5At2pp)
   H+ [periplasm] + Tolfenamic Acid M5A [periplasm] => H+ [cytosol] + Tolfenamic Acid M5A [cytosol]

1090. Tolfenamic Acid M5B diffusion extracellular to periplasm (TLF_A_M5Btex)
   Tolfenamic Acid M5B [extracellular space] <=> Tolfenamic Acid M5B [periplasm]

1091. Glucuronate transport in via proton symport Tolfenamic Acid M5B, periplasmatic (TLF_A_M5Bt2pp)
   H+ [periplasm] + Tolfenamic Acid M5B [periplasm] => H+ [cytosol] + Tolfenamic Acid M5B [cytosol]

1092. N-(2-Methyl-3-Chloro-5-Hydroxyphenyl)-Anthranilic Acid  diffusion extracellular to periplasm (TLF_A_M5tex)
   N-(2-Methyl-3-Chloro-5-Hydroxyphenyl)-Anthranilic Acid [extracellular space] <=> N-(2-Methyl-3-Chloro-5-Hydroxyphenyl)-Anthranilic Acid [periplasm]

1093. Glucuronate transport in via proton symport N-(2-Methyl-3-Chloro-5-Hydroxyphenyl)-Anthranilic Acid, periplasmatic (TLF_A_M5t2pp)
   H+ [periplasm] + N-(2-Methyl-3-Chloro-5-Hydroxyphenyl)-Anthranilic Acid [periplasm] => H+ [cytosol] + N-(2-Methyl-3-Chloro-5-Hydroxyphenyl)-Anthranilic Acid [cytosol]

1094. beta-glucuronidase reaction product export N-(2-Methyl-3-Chloro-5-Hydroxyphenyl)-Anthranilic Acid, periplasmatic (TLF_A_M5tepp)
   N-(2-Methyl-3-Chloro-5-Hydroxyphenyl)-Anthranilic Acid [cytosol] => N-(2-Methyl-3-Chloro-5-Hydroxyphenyl)-Anthranilic Acid [periplasm]

1095. N-(2-Carboxy-3-Chlorophenyl)-Anthranilic Acid  diffusion extracellular to periplasm (TLF_A_M6tex)
   N-(2-Carboxy-3-Chlorophenyl)-Anthranilic Acid [extracellular space] <=> N-(2-Carboxy-3-Chlorophenyl)-Anthranilic Acid [periplasm]

1096. Glucuronate transport in via proton symport N-(2-Carboxy-3-Chlorophenyl)-Anthranilic Acid, periplasmatic (TLF_A_M6t2pp)
   H+ [periplasm] + N-(2-Carboxy-3-Chlorophenyl)-Anthranilic Acid [periplasm] => H+ [cytosol] + N-(2-Carboxy-3-Chlorophenyl)-Anthranilic Acid [cytosol]

1097. N-(2-Methyl-3-Chloro-4-Metoxyphenyl)-Anthranilic Acid  diffusion extracellular to periplasm (TLF_A_M9tex)
   N-(2-Methyl-3-Chloro-4-Metoxyphenyl)-Anthranilic Acid [extracellular space] <=> N-(2-Methyl-3-Chloro-4-Metoxyphenyl)-Anthranilic Acid [periplasm]

1098. Glucuronate transport in via proton symport N-(2-Methyl-3-Chloro-4-Metoxyphenyl)-Anthranilic Acid, periplasmatic (TLF_A_M9t2pp)
   H+ [periplasm] + N-(2-Methyl-3-Chloro-4-Metoxyphenyl)-Anthranilic Acid [periplasm] => H+ [cytosol] + N-(2-Methyl-3-Chloro-4-Metoxyphenyl)-Anthranilic Acid [cytosol]

1099. beta-glucuronidase reaction product export Tolfenamic Acid, periplasmatic (TLF_Atepp)
   Tolfenamic Acid [cytosol] => Tolfenamic Acid [periplasm]

1100. Tolfenamic Acid diffusion extracellular to periplasm (TLF_Atex)
   Tolfenamic Acid [extracellular space] <=> Tolfenamic Acid [periplasm]

1101. Telmisartan Glucuronide diffusion extracellular to periplasm (TLMS_GLCtex)
   Telmisartan Glucuronide [extracellular space] <=> Telmisartan Glucuronide [periplasm]

1102. Glucuronate transport in via proton symport Telmisartan Glucuronide, periplasmatic (TLMS_GLCt2pp)
   H+ [periplasm] + Telmisartan Glucuronide [periplasm] => H+ [cytosol] + Telmisartan Glucuronide [cytosol]

1103. beta-glucuronidase reaction product export Telmisartan, periplasmatic (TLMStepp)
   Telmisartan [cytosol] => Telmisartan [periplasm]

1104. Telmisartan diffusion extracellular to periplasm (TLMStex)
   Telmisartan [extracellular space] <=> Telmisartan [periplasm]

1105. beta-glucuronidase reaction product export thiomethyl-conjugate-acetaminophen, periplasmatic (TMACMPtepp)
   thiomethyl-conjugate-acetaminophen [cytosol] => thiomethyl-conjugate-acetaminophen [periplasm]

1106. thiomethyl-conjugate-acetaminophen diffusion extracellular to periplasm (TMACMPtex)
   thiomethyl-conjugate-acetaminophen [extracellular space] <=> thiomethyl-conjugate-acetaminophen [periplasm]

1107. Trimethylamine N-oxide diffusion extracellular to periplasm (TMAOtex)
   Trimethylamine N-oxide [extracellular space] <=> Trimethylamine N-oxide [periplasm]

1108. trimethylamine diffusion extracellular to periplasm (TMAtex)
   trimethylamine [extracellular space] <=> trimethylamine [periplasm]

1109. Tolcapone N-Acetyl Amino Glucuronide diffusion extracellular to periplasm (TOLCP_AC_GLCtex)
   Tolcapone N-Acetyl Amino Glucuronide [extracellular space] <=> Tolcapone N-Acetyl Amino Glucuronide [periplasm]

1110. Glucuronate transport in via proton symport Tolcapone N-Acetyl Amino Glucuronide, periplasmatic (TOLCP_AC_GLCt2pp)
   H+ [periplasm] + Tolcapone N-Acetyl Amino Glucuronide [periplasm] => H+ [cytosol] + Tolcapone N-Acetyl Amino Glucuronide [cytosol]

1111. beta-glucuronidase reaction product export Tolcapone N-Acetyl Amino Metabolite, periplasmatic (TOLCP_ACtepp)
   Tolcapone N-Acetyl Amino Metabolite [cytosol] => Tolcapone N-Acetyl Amino Metabolite [periplasm]

1112. Tolcapone N-Acetyl Amino Metabolite diffusion extracellular to periplasm (TOLCP_ACtex)
   Tolcapone N-Acetyl Amino Metabolite [extracellular space] <=> Tolcapone N-Acetyl Amino Metabolite [periplasm]

1113. Tolcapone Amine Glucuronide diffusion extracellular to periplasm (TOLCP_AM_GLCtex)
   Tolcapone Amine Glucuronide [extracellular space] <=> Tolcapone Amine Glucuronide [periplasm]

1114. Glucuronate transport in via proton symport Tolcapone Amine Glucuronide, periplasmatic (TOLCP_AM_GLCt2pp)
   H+ [periplasm] + Tolcapone Amine Glucuronide [periplasm] => H+ [cytosol] + Tolcapone Amine Glucuronide [cytosol]

1115. beta-glucuronidase reaction product export Tolcapone Amine Derivative, periplasmatic (TOLCP_AMtepp)
   Tolcapone Amine Derivative [cytosol] => Tolcapone Amine Derivative [periplasm]

1116. Tolcapone Amine Derivative diffusion extracellular to periplasm (TOLCP_AMtex)
   Tolcapone Amine Derivative [extracellular space] <=> Tolcapone Amine Derivative [periplasm]

1117. Tolcapone 3-Beta-D-Glucuronide diffusion extracellular to periplasm (TOLCP_GLCtex)
   Tolcapone 3-Beta-D-Glucuronide [extracellular space] <=> Tolcapone 3-Beta-D-Glucuronide [periplasm]

1118. Glucuronate transport in via proton symport Tolcapone 3-Beta-D-Glucuronide, periplasmatic (TOLCP_GLCt2pp)
   H+ [periplasm] + Tolcapone 3-Beta-D-Glucuronide [periplasm] => H+ [cytosol] + Tolcapone 3-Beta-D-Glucuronide [cytosol]

1119. beta-glucuronidase reaction product export Tolcapone?Ñ?è, periplasmatic (TOLCPtepp)
   Tolcapone [cytosol] => Tolcapone [periplasm]

1120. Tolcapone?Ñ?è diffusion extracellular to periplasm (TOLCPtex)
   Tolcapone [extracellular space] <=> Tolcapone [periplasm]

1121. beta-glucuronidase reaction product export Tempol Hydroxylamine, periplasmatic (TPNOHtepp)
   Tempol Hydroxylamine [cytosol] => Tempol Hydroxylamine [periplasm]

1122. Tempol Hydroxylamine diffusion extracellular to periplasm (TPNOHtex)
   Tempol Hydroxylamine [extracellular space] <=> Tempol Hydroxylamine [periplasm]

1123. Tempol 1-O-Glucuronide And 4-O-Glucoside diffusion extracellular to periplasm (TPNO_1GLC_4Gtex)
   Tempol 1-O-Glucuronide And 4-O-Glucoside [extracellular space] <=> Tempol 1-O-Glucuronide And 4-O-Glucoside [periplasm]

1124. Glucuronate transport in via proton symport Tempol 1-O-Glucuronide And 4-O-Glucoside, periplasmatic (TPNO_1GLC_4Gt2pp)
   H+ [periplasm] + Tempol 1-O-Glucuronide And 4-O-Glucoside [periplasm] => H+ [cytosol] + Tempol 1-O-Glucuronide And 4-O-Glucoside [cytosol]

1125. Tempol 4-O-Glucuronide diffusion extracellular to periplasm (TPNO_4GLCtex)
   Tempol 4-O-Glucuronide [extracellular space] <=> Tempol 4-O-Glucuronide [periplasm]

1126. Glucuronate transport in via proton symport Tempol 4-O-Glucuronide, periplasmatic (TPNO_4GLCt2pp)
   H+ [periplasm] + Tempol 4-O-Glucuronide [periplasm] => H+ [cytosol] + Tempol 4-O-Glucuronide [cytosol]

1127. beta-glucuronidase reaction product export Tempol 4-O-Glucoside, periplasmatic (TPNO_4Gtepp)
   Tempol 4-O-Glucoside [cytosol] => Tempol 4-O-Glucoside [periplasm]

1128. Tempol 4-O-Glucoside diffusion extracellular to periplasm (TPNO_4Gtex)
   Tempol 4-O-Glucoside [extracellular space] <=> Tempol 4-O-Glucoside [periplasm]

1129. Trehalose diffusion extracellular to periplasm (TREtex)
   Trehalose [extracellular space] <=> Trehalose [periplasm]

1130. trehalose transport via PEP:Pyr PTS, periplasmatic (TREptspp), EC 2.7.1.69
   Phosphoenolpyruvate [cytosol] + Trehalose [periplasm] => Pyruvate [cytosol] + alpha,alpha-Trehalose 6-phosphate [cytosol]

1131. L-tryptophan diffusion extracellular to periplasm (TRP_Ltex)
   L-tryptophan [extracellular space] <=> L-tryptophan [periplasm]

1132. L-tryptophan reversible transport via proton symport, periplasmatic (TRPt2rpp)
   H+ [periplasm] + L-tryptophan [periplasm] <=> H+ [cytosol] + L-tryptophan [cytosol]

1133. thiomethyl-sulphoxide-acetaminophen-glucuronide diffusion extracellular to periplasm (TSACMGLUCtex)
   thiomethyl-sulphoxide-acetaminophen-glucuronide [extracellular space] <=> thiomethyl-sulphoxide-acetaminophen-glucuronide [periplasm]

1134. Glucuronate transport in via proton symport thiomethyl-sulphoxide-acetaminophen-glucuronide, periplasmatic (TSACMGLUCt2pp)
   H+ [periplasm] + thiomethyl-sulphoxide-acetaminophen-glucuronide [periplasm] => H+ [cytosol] + thiomethyl-sulphoxide-acetaminophen-glucuronide [cytosol]

1135. thiosulfate(2-) diffusion extracellular to periplasm (TSULtex)
   thiosulfate(2-) [extracellular space] <=> thiosulfate(2-) [periplasm]

1136. thiosulfate transport via ABC system, periplasmatic (TSULabcpp), EC 3.6.3.25
   ATP [cytosol] + H2O [cytosol] + thiosulfate(2-) [periplasm] => ADP [cytosol] + H+ [cytosol] + phosphate [cytosol] + thiosulfate(2-) [cytosol]

1137. tetradecanoate (n-C14:0) diffusion extracellular to periplasm (TTDCAtex)
   tetradecanoate (n-C14:0) [extracellular space] <=> tetradecanoate (n-C14:0) [periplasm]

1138. Tetradecanoate transport via proton symport, periplasmatic (TTDCAt2pp)
   H+ [periplasm] + tetradecanoate (n-C14:0) [periplasm] => H+ [cytosol] + tetradecanoate (n-C14:0) [cytosol]

1139. L-tyrosine diffusion extracellular to periplasm (TYR_Ltex)
   L-tyrosine [extracellular space] <=> L-tyrosine [periplasm]

1140. L-tyrosine reversible transport via proton symport, periplasmatic (TYRt2rpp)
   H+ [periplasm] + L-tyrosine [periplasm] <=> H+ [cytosol] + L-tyrosine [cytosol]

1141. uracil diffusion extracellular to periplasm (URAtex)
   uracil [extracellular space] <=> uracil [periplasm]

1142. uracil transport in via proton symport, periplasmatic (URAt2pp)
   H+ [periplasm] + uracil [periplasm] => H+ [cytosol] + uracil [cytosol]

1143. Uridine diffusion extracellular to periplasm (URItex)
   Uridine [extracellular space] <=> Uridine [periplasm]

1144. Uridine Transport in via Proton Symport Reversible, periplasmatic (URIt2rpp)
   H+ [periplasm] + Uridine [periplasm] <=> H+ [cytosol] + Uridine [cytosol]

1145. Uridine Transport in via Sodium Symport, periplasmatic (URIt4pp)
   Sodium [periplasm] + Uridine [periplasm] => Sodium [cytosol] + Uridine [cytosol]

1146. L-valine diffusion extracellular to periplasm (VAL_Ltex)
   L-valine [extracellular space] <=> L-valine [periplasm]

1147. L-valine transport via ABC system, periplasmatic (VALabcpp)
   ATP [cytosol] + H2O [cytosol] + L-valine [periplasm] => ADP [cytosol] + H+ [cytosol] + phosphate [cytosol] + L-valine [cytosol]

1148. L-valine reversible transport via proton symport, periplasmatic (VALt2rpp)
   H+ [periplasm] + L-valine [periplasm] <=> H+ [cytosol] + L-valine [cytosol]

1149. Xanthine diffusion extracellular to periplasm (XANtex)
   Xanthine [extracellular space] <=> Xanthine [periplasm]

1150. xanthine transport in via proton symport, periplasmatic (XANt2pp)
   H+ [periplasm] + Xanthine [periplasm] => H+ [cytosol] + Xanthine [cytosol]

1151. xanthosine diffusion extracellular to periplasm (XTSNtex)
   xanthosine [extracellular space] <=> xanthosine [periplasm]

1152. Xanthosine transport via proton symport (periplasm), periplasmatic (XTSNt2rpp)
   H+ [periplasm] + xanthosine [periplasm] <=> H+ [cytosol] + xanthosine [cytosol]

1153. aldehydo-D-xylose diffusion extracellular to periplasm (XYL_Dtex)
   aldehydo-D-xylose [extracellular space] <=> aldehydo-D-xylose [periplasm]

1154. D-xylose transport via ABC system, periplasmatic (XYLabcpp)
   ATP [cytosol] + H2O [cytosol] + aldehydo-D-xylose [periplasm] => ADP [cytosol] + H+ [cytosol] + phosphate [cytosol] + aldehydo-D-xylose [cytosol]

1155. D-Xylose Reversible Transport, periplasmatic (XYLtpp)
   aldehydo-D-xylose [periplasm] <=> aldehydo-D-xylose [cytosol]

1156. Zinc diffusion extracellular to periplasm (ZN2tex)
   Zinc [extracellular space] <=> Zinc [periplasm]

1157. zinc transport via ABC system, periplasmatic (ZNabcpp), EC 3.6.3.5
   ATP [cytosol] + H2O [cytosol] + Zinc [periplasm] => ADP [cytosol] + H+ [cytosol] + phosphate [cytosol] + Zinc [cytosol]